AGORA2 Fusobacterium periodonticum 1 1 41FAA: Lipopolysaccharide biosynthesis
Organism: Fusobacterium periodonticum 1 1 41FAA
30 reactions and 23 genes.

reaction | equation | compartment | EC | gene rule | PMID
3-deoxy-D-manno-octulosonic-acid 8-phosphate synthease, reversible | D-Arabinose 5-phosphate + H2O + Phosphoenolpyruvate ⇌ 3-Deoxy-D-manno-octulosonate 8-phosphate + phosphate | cytosol | 2.5.1.55 | 469621.3.peg.904 | -
3-deoxy-manno-octulosonate-8-phosphatase | H2O + 3-Deoxy-D-manno-octulosonate 8-phosphate → 3-Deoxy-D-manno-2-octulosonate + phosphate | cytosol | 3.1.3.45 | 469621.3.peg.437 | -
3-deoxy-manno-octulosonate cytidylyltransferase | CTP + 3-Deoxy-D-manno-2-octulosonate → CMP-3-deoxy-D-manno-octulosonate + Diphosphate | cytosol | 2.7.7.38 | 469621.3.peg.2221 | -
3-deoxy-D-manno-octulosonic acid transferase | CMP-3-deoxy-D-manno-octulosonate + KDO-lipid IV(A) ⇌ CMP + H+ + KDO(2)-lipid IV(A) | cytosol | 2.4.99.13 | 469621.3.peg.1486 | -
Endotoxin Synthesis (lauroyl transferase) | Dodecanoyl-ACP (n-C12:0ACP) + KDO(2)-lipid IV(A) → acyl carrier protein + KDO(2)-lipid IV(A) with laurate | cytosol | 2.3.1.- | 469621.3.peg.1344 or 469621.3.peg.1505 | -
Endotoxin Synthesis (myristoyl transferase) | KDO(2)-lipid IV(A) with laurate + Myristoyl-ACP (n-C14:0ACP) → acyl carrier protein + KDO(2)-lipid (A) | cytosol | 2.3.1.- | - | -
heptosyltransferase I (LPS core synthesis) | ADP-L-glycero-D-manno-heptose + KDO(2)-lipid (A) → ADP + H+ + heptosyl-kdo2-lipidA | cytosol | 2.4.1.- | - | -
heptosyltransferase II (LPS core synthesis) | ADP-L-glycero-D-manno-heptose + heptosyl-kdo2-lipidA → ADP + H+ + heptosyl-heptosyl-kdo2-lipidA | cytosol | 2.4.1.- | 469621.3.peg.1365 and 469621.3.peg.1367 and 469621.3.peg.1368 | -
LPS heptose kinase I (LPS core synthesis) | ATP + heptosyl-heptosyl-kdo2-lipidA → ADP + H+ + phospho-heptosyl-heptosyl-kdo2-lipidA | cytosol | 2.7.1.166 | - | -
heptosyltransferase III (LPS core synthesis) | ADP-L-glycero-D-manno-heptose + phospho-heptosyl-heptosyl-kdo2-lipidA → ADP + H+ + heptosyl-phospho-heptosyl-heptosyl-kdo2-lipidA | cytosol | 2.4.1.- | - | -
LPS heptose kinase II (LPS core synthesis) | ATP + heptosyl-phospho-heptosyl-heptosyl-kdo2-lipidA → ADP + H+ + phospho-heptosyl-phospho-heptosyl-heptosyl-kdo2-lipidA | cytosol | 2.7.1.167 | 469621.3.peg.1366 or 469621.3.peg.779 | -
3-deoxy-D-manno-octulosonic acid transferase III (LPS core biosynthesis) | CMP-3-deoxy-D-manno-octulosonate + phospho-heptosyl-phospho-heptosyl-heptosyl-kdo2-lipidA → CMP + H+ + kdo-phospho-heptosyl-phospho-heptosyl-heptosyl-kdo2-lipidA | cytosol | 2.4.99.12 | - | -
rhamnosyltransferase I (LPS core biosynthesis) | dTDP-L-rhamnose + kdo-phospho-heptosyl-phospho-heptosyl-heptosyl-kdo2-lipidA → dTDP + H+ + inner core oligosaccharide lipid A (E coli) | cytosol | 2.4.1.- | - | -
glucosyltransferase I (LPS core synthesis) | inner core oligosaccharide lipid A (E coli) + UDPglucose → glucosyl-inner core oligosaccharide lipid A + H+ + UDP | cytosol | 2.4.1.- | - | -
galactosyltransferase I (LPS core synthesis) | glucosyl-inner core oligosaccharide lipid A + UDPglucose → galactosyl-glucosyl-inner core oligosaccharide lipid A + H+ + UDP | cytosol | 2.4.1.- | - | -
glucosyltransferase II (LPS core synthesis) | galactosyl-glucosyl-inner core oligosaccharide lipid A + UDPglucose → glucosyl-galactosyl-glucosyl-inner core oligosaccharide lipid A + H+ + UDP | cytosol | 2.4.1.- | - | -
glucosyltransferase III (LPS core synthesis) | glucosyl-galactosyl-glucosyl-inner core oligosaccharide lipid A + UDPglucose → glucosyl-glucosyl-galactosyl-glucosyl-inner core oligosaccharide lipid A + H+ + UDP | cytosol | 2.4.1.- | - | -
heptosyltransferase IV (LPS core synthesis) | ADP-L-glycero-D-manno-heptose + glucosyl-glucosyl-galactosyl-glucosyl-inner core oligosaccharide lipid A → ADP + core oligosaccharide lipid A + H+ | cytosol | 2.4.1.56 | - | -
3-deoxy-D-manno-octulosonic acid transferase | CMP-3-deoxy-D-manno-octulosonate + 2,3,23-Tetrakis(beta-hydroxymyristoyl)-D-glucosaminyl-1,6-beta-D-glucosamine 1,4-bisphosphate → CMP + H+ + KDO-lipid IV(A) | cytosol | 2.4.99.12 | 469621.3.peg.1486 | -
sedoheptulose 7-phosphate isomerase (reversible) | Sedoheptulose 7-phosphate ⇌ D-Glycero-D-manno-heptose 7-phosphate | cytosol | 5.3.1.- | 469621.3.peg.2048 | -
D-glycero-D-manno-heptose 7-phosphate kinase | ATP + D-Glycero-D-manno-heptose 7-phosphate → ADP + D-Glycero-D-manno-heptose 1,7-bisphosphate + H+ | cytosol | 2.7.1.167, 2.7.7.70 | 469621.3.peg.1228 or 469621.3.peg.282 | -
D-glycero-D-manno-heptose 1,7-bisphosphate phosphatase | D-Glycero-D-manno-heptose 1,7-bisphosphate + H2O → D-Glycero-D-manno-heptose 1-phosphate + phosphate | cytosol | 3.1.3.82, 3.1.3.83 | - | -
D-glycero-D-manno-hepose 1-phosphate adenyltransferase | ATP + D-Glycero-D-manno-heptose 1-phosphate + H+ → ADP-D-glycero-D-manno-heptose + Diphosphate | cytosol | 2.7.1.167, 2.7.7.70 | 469621.3.peg.1228 or 469621.3.peg.282 | -
ADP-D-glycero-D-manno-heptose epimerase | ADP-D-glycero-D-manno-heptose → ADP-L-glycero-D-manno-heptose | cytosol | 5.1.3.20 | 469621.3.peg.1904 | -
dTDP-4-dehydrorhamnose reductase, reversible | dTDP-4-dehydro-6-deoxy-L-mannose(2-) + H+ + NADPH ⇌ dTDP-L-rhamnose + NADP+ | cytosol | 1.1.1.133 | 469621.3.peg.1901 or 469621.3.peg.3 | -
UDP-3-O-acetylglucosamine deacetylase | H2O + UDP-3-O-(3-hydroxytetradecanoyl)-N-acetylglucosamine → Acetate + UDP-3-O-(3-hydroxytetradecanoyl)-D-glucosamine | cytosol | 3.5.1.108 | 469621.3.peg.835 | -
UDP-3-O-(3-hydroxymyristoyl)glucosamine acyltransferase | (R)-3-Hydroxytetradecanoyl-[acyl-carrier protein] + UDP-3-O-(3-hydroxytetradecanoyl)-D-glucosamine → acyl carrier protein + H+ + UDP-2,3-bis(3-hydroxytetradecanoyl)glucosamine | cytosol | 2.3.1.191 | (469621.3.peg.1891 and 469621.3.peg.1893) or 469621.3.peg.2175 | -
Lipid A disaccaride synthase | 2,3-Bis(3-hydroxytetradecanoyl)-beta-D-glucosaminyl 1-phosphate + UDP-2,3-bis(3-hydroxytetradecanoyl)glucosamine → H+ + Lipid A Disaccharide + UDP | cytosol | 2.4.1.182 | 469621.3.peg.839 | -
Tetraacyldisaccharide 4kinase | ATP + Lipid A Disaccharide → ADP + H+ + 2,3,23-Tetrakis(beta-hydroxymyristoyl)-D-glucosaminyl-1,6-beta-D-glucosamine 1,4-bisphosphate | cytosol | 2.7.1.130 | 469621.3.peg.885 | -
UDP-sugar hydrolase | H2O + UDP-2,3-bis(3-hydroxytetradecanoyl)glucosamine → 2 H+ + 2,3-Bis(3-hydroxytetradecanoyl)-beta-D-glucosaminyl 1-phosphate + UMP | cytosol | 3.6.1.45 | - | -